Folate biosynthesis in Segatella oris
Subsystem of 28135.5 (emmamglass/ProbioticsAndWomensHealth), a genome-scale metabolic model of Segatella oris. It holds 14 reactions and 13 genes.
The model file names no subsystems; reactions are grouped by the subsystem or pathway that their identifiers have in BiGG, VMH, KEGG or MetaCyc, so a group may be only a fragment of its pathway.
The model names genes by KEGG entries, such as hmr:Hipma_1247. These are probably homologs, not this organism's own genes.

- H2O + GTP -> Formamidopyrimidine nucleoside triphosphate + H+ in the cytosol. Gtp 8,9-Hydrolase (EC 3.5.4.16), encoded by hmr:Hipma_1247 or wsu:WS2117 or poc:NCTC13071_02396.
- H2O + Formamidopyrimidine nucleoside triphosphate <-> Formate + 2,5-Diaminopyrimidine nucleoside triphosphate + H+ in the cytosol. Formamidopyrimidine Nucleoside Triphosphate Amidohydrolase (EC 3.5.4.16), encoded by hmr:Hipma_1247 or wsu:WS2117 or poc:NCTC13071_02396.
- 2,5-Diaminopyrimidine nucleoside triphosphate <-> 2,5-Diamino-6-(5'-triphosphoryl-3',4'-trihydroxy-2'-oxopentyl)- amino-4-oxopyrimidine in the cytosol. 2,5-Diaminopyrimidine Nucleoside Triphosphate Mutase (EC 3.5.4.16), encoded by hmr:Hipma_1247 or wsu:WS2117 or poc:NCTC13071_02396.
- 2,5-Diamino-6-(5'-triphosphoryl-3',4'-trihydroxy-2'-oxopentyl)- amino-4-oxopyrimidine -> 7,8-Dihydroneopterin 3'-triphosphate + H2O in the cytosol. 2-Amino-4-Hydroxy-6-(Erythro-1,2,3-Trihydroxypropyl) Dihydropteridine Triphosphate Hydrolase (EC 3.5.4.16), encoded by hmr:Hipma_1247 or wsu:WS2117 or poc:NCTC13071_02396.
- 3 H2O + 7,8-Dihydroneopterin 3'-triphosphate -> Dihydroneopterin + 3 Phosphate + 2 H+ in the cytosol. 2-Amino-4-Hydroxy-6-(Erythro-1,2,3-Trihydroxypropyl) Dihydropteridine Triphosphate Phosphohydrolase (Alkaline Optimum) (EC 3.1.3.1), encoded by poc:NCTC13071_00377 or llm:llmg_1854.
- Dihydroneopterin <-> Glycolaldehyde + 6-hydroxymethyl dihydropterin in the cytosol. Dihydroneopterin Aldolase (EC 4.1.2.25), encoded by poc:NCTC13071_02246.
- 6-hydroxymethyl dihydropterin + ATP <-> 2-Amino-4-hydroxy-6-hydroxymethyl-7-8-dihydropteridinediphosphate + AMP + 2 H+ in the cytosol. 2-amino-4-hydroxy-6-hydroxymethyldihydropteridine diphosphokinase (EC 2.7.6.3), encoded by poc:NCTC13071_01675 or poc:NCTC13071_02417.
- ABEE + 2-Amino-4-hydroxy-6-hydroxymethyl-7-8-dihydropteridinediphosphate -> Dihydropteroate + PPi in the cytosol. (2-amino-4-hydroxy-7,8-dihydropteridin-6-yl)methyl-diphosphate:4-aminobenzoate 2-amino-4-hydroxydihydropteridine-6-methenyltransferase (EC 2.5.1.15), encoded by poc:NCTC13071_02557.
- ABEE + 6-hydroxymethyl dihydropterin <-> H2O + Dihydropteroate in the cytosol. 2-Amino-4-hydroxy-6-hydroxymethyl-7,8-dihydropteridine:4- (EC 2.5.1.15), encoded by poc:NCTC13071_02557.
- ATP + L-Glutamate + Dihydropteroate -> ADP + Phosphate + H+ + Dihydrofolate in the cytosol. 7,8-dihydrofolate synthetase (EC 6.3.2.12, 6.3.2.17), encoded by poc:NCTC13071_01649.
- 7,8-Dihydroneopterin 3'-triphosphate <-> 6-Pyruvoyltetrahydropterin + Triphosphate in the cytosol. 2-Amino-4-Hydroxy-6-(Erythro-1,2,3-Trihydroxypropyl) Dihydropteridine Triphosphate Lyase (EC 4.2.3.12), encoded by poc:NCTC13071_02720.
- H2O + 7,8-Dihydroneopterin 3'-triphosphate <-> 2-amino-4-oxo-3,4,5,6,7,8-hexahydropteridine-6-carboxylate + Acetaldehyde + H+ + Triphosphate in the cytosol. 7,8-Dihydroneopterin 3'-Triphosphate Acetaldehyde-Lyase (6-Carboxy-5,6,7,8-Tetrahydropterin And Triphosphate-Forming) (EC 4.1.2.50), encoded by poc:NCTC13071_02720.
- H2O + GTP -> 8-amino-2,12,12-trihydroxy-4,4a,5a,6,9,10,11,11a,12,12a-decahydro-[1,3,2]dioxaphosphinino[4',5':5,6]pyrano[3,2-g]pteridine 2-oxide + PPi + H+ in the cytosol. Molybdenum Cofactor Biosynthesis Protein 1 (EC 4.1.99.18), encoded by ckn:Calkro_1824.
- 2-amino-4-oxo-4,7-dihydro-3H-pyrrolo[2,3-d]pyrimidine-5-carboxylate + ATP + NH3 -> 7-Cyano-7-deazaguanine + H2O + ADP + Phosphate + H+ in the cytosol. 7-carboxy-7-carbaguanine:ammonia ligase (ADP-forming) (EC 6.3.4.20), encoded by poc:NCTC13071_01061.

Genes: hmr:Hipma_1247, wsu:WS2117, poc:NCTC13071_02396, poc:NCTC13071_01675, poc:NCTC13071_02417, poc:NCTC13071_00377, llm:llmg_1854, poc:NCTC13071_02720, poc:NCTC13071_02557, ckn:Calkro_1824, poc:NCTC13071_01649, poc:NCTC13071_02246, poc:NCTC13071_01061